# De Novo Triacylglycerol Biosynthesis TG(14:0/16:0/20:0) (SMP0072745, PW073761)

Organism: Bos taurus
Category: Metabolic

## Summary
A triglyceride (TG, triacylglycerol, TAG, or triacylglyceride) is an ester derived from glycerol and three fatty acids. Triglycerides are the main constituents of body fat in humans and other animals, as well as vegetable fat. They are also present in the blood to enable the bidirectional transference of adipose fat and blood glucose from the liver, and are a major component of human skin oils (Wikipedia). De novo biosynthesis of triglycerides is also known as the phosphatidic acid pathway, and it is mainly associated with the liver and adipose tissue. All membrane-localized enzymes are coloured dark green in the image. First, dihydroxyacetone phosphate (or glycerone phosphate) from glycolysis is used by the cytosolic enzyme glycerol-3-phosphate dehydrogenase [NAD(+)] to synthesize sn-glycerol 3-phosphate. Second, the mitochondrial outer membrane enzyme glycerol-3-phosphate acyltransferase esterifies an acyl-group to the sn-1 position of sn-glycerol 3-phosphate to form 1-acyl-sn-glycerol 3-phosphate (lysophosphatidic acid or LPA). The next three steps are localized to the endoplasmic reticulum membrane. The enzyme 1-acyl-sn-glycerol-3-phosphate acyltransferase converts LPA into phosphatidic acid (1,2-diacyl-sn-glycerol 3-phosphate) by esterifying an acyl-group to the sn-2 position of the glycerol backbone. Next, magnesium-dependent phosphatidate phosphatase catalyzes the conversion of phosphatidic acid into diacylglycerol. Last, the enzyme diacylglycerol O-acyltransferase synthesizes triacylglycerol from diacylglycerol and a fatty acyl-CoA.

## Reactions and transport
1. NADH + Dihydroxyacetone phosphate + Hydrogen Ion => NAD + Glycerol 3-phosphate; catalysed by Glycerol-3-phosphate dehydrogenase [NAD(+)], cytoplasmic (GPD1)
2. Tetradecanoyl-CoA + Glycerol 3-phosphate => Coenzyme A + LPA(14:0/0:0); catalysed by Dihydroxyacetone phosphate acyltransferase (GNPAT)
3. Transport: LPA(14:0/0:0) [Mitochondrial Outer Membrane] => LPA(14:0/0:0) [Endoplasmic Reticulum Membrane]
4. Palmityl-CoA + LPA(14:0/0:0) => Coenzyme A + PA(14:0/16:0); catalysed by 1-acyl-sn-glycerol-3-phosphate acyltransferase alpha (AGPAT1)
5. Water + PA(14:0/16:0) => DG(14:0/16:0/0:0) + Phosphate; catalysed by Lipin 1 (LPIN1)
6. Eicosanoyl-CoA + DG(14:0/16:0/0:0) => Coenzyme A + TG(14:0/16:0/20:0); catalysed by Diacylglycerol O-acyltransferase 1 (DGAT1)

## Linked pathways
Glycolysis via Dihydroxyacetone phosphate

## Proteins
Glycerol-3-phosphate dehydrogenase [NAD(+)], cytoplasmic (GPD1, Q5EA88); Dihydroxyacetone phosphate acyltransferase (GNPAT, A4IF87); Lipin 1 (LPIN1, E1BPE8); Diacylglycerol O-acyltransferase 1 (DGAT1, Q8MK44); 1-acyl-sn-glycerol-3-phosphate acyltransferase alpha (AGPAT1, Q95JH2)

## Metabolites
Coenzyme A; DG(14:0/16:0/0:0); Dihydroxyacetone phosphate; Eicosanoyl-CoA; Glycerol 3-phosphate; Hydrogen Ion; LPA(14:0/0:0); NAD; NADH; PA(14:0/16:0); Palmityl-CoA; Phosphate; TG(14:0/16:0/20:0); Tetradecanoyl-CoA; Water